Pathway: Pantothenate and CoA biosynthesis - Enterobacter hormaechei subsp. hoffmannii ECNIH3
KEGG pathway ecla00770
Organism: Enterobacter hormaechei subsp. hoffmannii ECNIH3 (Prokaryotes > Bacteria > Enterobacteria > Enterobacter)
Genes are placed on KEGG's reference pathway by orthology. The organism may not use every step.
Class: Metabolism > Metabolism of cofactors and vitamins

[Pantothenate biosynthesis, valine/L-aspartate => pantothenate (module M00119, complete in this genome)]
Step 1: L-Valine <=> 3-Methyl-2-oxobutanoic acid. L-Valine + 2-Oxoglutarate <=> 3-Methyl-2-oxobutanoic acid + L-Glutamate (R01214, EC 2.6.1.42). Catalysed by branched-chain amino acid aminotransferase: ECNIH3_21360.
Step 2: 3-Methyl-2-oxobutanoic acid => 2-Dehydropantoate. 5,10-Methylenetetrahydrofolate + 3-Methyl-2-oxobutanoic acid + H2O <=> Tetrahydrofolate + 2-Dehydropantoate (R01226, EC 2.1.2.11). Catalysed by 3-methyl-2-oxobutanoate hydroxymethyltransferase: panB (ECNIH3_03920).
Step 3: 2-Dehydropantoate <=> (R)-Pantoate. (R)-Pantoate + NADP+ <=> 2-Dehydropantoate + NADPH + H+ (R02472, EC 1.1.1.169). Catalysed by 2-dehydropantoate 2-reductase: ECNIH3_04915, ECNIH3_05605.
Step 4: New starting compound: L-Aspartate => beta-Alanine. L-Aspartate <=> beta-Alanine + CO2 (R00489, EC 4.1.1.11). Catalysed by aspartate 1-decarboxylase: ECNIH3_03910.
Step 5: (R)-Pantoate + beta-Alanine => Pantothenate. ATP + (R)-Pantoate + beta-Alanine <=> AMP + Diphosphate + Pantothenate (R02473, EC 6.3.2.1). Catalysed by pantoate--beta-alanine ligase: panC (ECNIH3_03915).

[Coenzyme A biosynthesis, pantothenate => CoA (module M00120, complete in this genome)]
Step 1: Pantothenate => D-4'-Phosphopantothenate. ATP + Pantothenate <=> ADP + D-4'-Phosphopantothenate (R03018, EC 2.7.1.33). Catalysed by type I pantothenate kinase: ECNIH3_01355.
Step 2: D-4'-Phosphopantothenate => (R)-4'-Phosphopantothenoyl-L-cysteine. CTP + D-4'-Phosphopantothenate + L-Cysteine <=> CMP + Diphosphate + (R)-4'-Phosphopantothenoyl-L-cysteine (R04231, EC 6.3.2.5). Catalysed by phosphopantothenoylcysteine decarboxylase / phosphopantothenate---cysteine ligase: ECNIH3_00800.
Step 3: (R)-4'-Phosphopantothenoyl-L-cysteine => Pantetheine 4'-phosphate. (R)-4'-Phosphopantothenoyl-L-cysteine <=> Pantetheine 4'-phosphate + CO2 (R03269, EC 4.1.1.36). Catalysed by phosphopantothenoylcysteine decarboxylase / phosphopantothenate---cysteine ligase: ECNIH3_00800.
Step 4: Pantetheine 4'-phosphate <=> Dephospho-CoA. ATP + Pantetheine 4'-phosphate <=> Diphosphate + Dephospho-CoA (R03035, EC 2.7.7.3). Catalysed by pantetheine-phosphate adenylyltransferase: coaD (ECNIH3_00825).
Step 5: Dephospho-CoA => CoA. ATP + Dephospho-CoA <=> ADP + CoA (R00130, EC 2.7.1.24). Catalysed by dephospho-CoA kinase: coaE (ECNIH3_03725).

[Further reactions]
  Pantetheine 4'-phosphate <=> Dephospho-CoA. Dephospho-CoA + H2O <=> Pantetheine 4'-phosphate + AMP (R03036, EC 3.6.1.9). Catalysed by nucleoside triphosphate diphosphatase: mazG (ECNIH3_17120).
  CoA + Apo-[acyl-carrier protein] => Acyl-carrier protein + Adenosine 3',5'-bisphosphate. CoA + Apo-[acyl-carrier protein] <=> Adenosine 3',5'-bisphosphate + Acyl-carrier protein (R01625, EC 2.7.8.7, 2.7.8.-). Catalysed by holo-[acyl-carrier protein] synthase: acpS (ECNIH3_16065); 4'-phosphopantetheinyl transferase: ECNIH3_20840.
  Acyl-carrier protein => Pantetheine 4'-phosphate + Apo-[acyl-carrier protein]. Acyl-carrier protein + H2O <=> Pantetheine 4'-phosphate + Apo-[acyl-carrier protein] (R01623, EC 3.1.4.14). Catalysed by acyl carrier protein phosphodiesterase: ECNIH3_04820.
  Pyruvate => (S)-2-Acetolactate. (S)-2-Acetolactate + CO2 <=> 2 Pyruvate (R00226, EC 2.2.1.6). Catalysed by acetolactate synthase I/II/III large subunit: ECNIH3_00375, ECNIH3_03605, ECNIH3_05680, ECNIH3_17945, ECNIH3_21370; acetolactate synthase I/III small subunit: ECNIH3_00380, ilvH (ECNIH3_03610); acetolactate synthase II small subunit: ilvM (ECNIH3_21365).
  (S)-2-Acetolactate => (R)-2,3-Dihydroxy-3-methylbutanoate. (R)-2,3-Dihydroxy-3-methylbutanoate + NADP+ <=> (S)-2-Acetolactate + NADPH + H+ (R04439, EC 1.1.1.86). Catalysed by ketol-acid reductoisomerase: ECNIH3_21340.
  (R)-2,3-Dihydroxy-3-methylbutanoate => 3-Methyl-2-oxobutanoic acid. (R)-2,3-Dihydroxy-3-methylbutanoate <=> 3-Methyl-2-oxobutanoic acid + H2O (R04441, EC 4.2.1.9). Catalysed by dihydroxy-acid dehydratase: ECNIH3_21355.
  Pantetheine => Pantetheine 4'-phosphate. ATP + Pantetheine <=> ADP + Pantetheine 4'-phosphate (R02971, EC 2.7.1.33). Catalysed by type I pantothenate kinase: ECNIH3_01355.
  N-((R)-Pantothenoyl)-L-cysteine => (R)-4'-Phosphopantothenoyl-L-cysteine. ATP + N-((R)-Pantothenoyl)-L-cysteine <=> ADP + (R)-4'-Phosphopantothenoyl-L-cysteine (R04391, EC 2.7.1.33). Catalysed by type I pantothenate kinase: ECNIH3_01355.

[Modules complete in this genome]
  Valine/isoleucine biosynthesis, pyruvate => valine / 2-oxobutanoate => isoleucine (M00019)
  Pantothenate biosynthesis, valine/L-aspartate => pantothenate (M00119)
  Coenzyme A biosynthesis, pantothenate => CoA (M00120)
